SRR9222445.asm1 (Gibbons-Lab/2021_microbiome_course_data): ATP-driven transport
Organism: an organism or community that the file does not name
11 reactions and 8 genes.
The model file names no subsystems; reactions are grouped by the subsystem or pathway that their identifiers have in BiGG, VMH, KEGG or MetaCyc, so a group may be only a fragment of its pathway.

reaction | equation | compartment | EC | gene rule | PMID
ARGabc: L-arginine transport via ABC system | L-Arginine [extracellular space] + ATP [cytosol] + H2O [cytosol] → ADP [cytosol] + L-Arginine [cytosol] + H+ [cytosol] + Phosphate [cytosol] | several | 3.6.3.21 | k141_1098_341 or k141_1166_41 or k141_359_315 or k141_622_86 or k141_830_154 or (k141_1166_41 and k141_1166_42) or (k141_1166_41 and k141_830_154) | -
ASNabc: L-asparagine transport via ABC system | L-Asparagine [extracellular space] + ATP [cytosol] + H2O [cytosol] → ADP [cytosol] + L-Asparagine [cytosol] + H+ [cytosol] + Phosphate [cytosol] | several | - | k141_1098_341 or k141_1166_41 or k141_359_315 or k141_622_86 or k141_830_154 | -
GLYabc: Glycine transport via ABC system | ATP [cytosol] + Glycine [extracellular space] + H2O [cytosol] → ADP [cytosol] + Glycine [cytosol] + H+ [cytosol] + Phosphate [cytosol] | several | - | k141_1098_341 or k141_1166_41 or k141_359_315 or k141_622_86 or k141_830_154 | -
LYSabc: L-lysine transport via ABC system | ATP [cytosol] + H2O [cytosol] + L-Lysine [extracellular space] → ADP [cytosol] + H+ [cytosol] + L-Lysine [cytosol] + Phosphate [cytosol] | several | 3.6.3.21 | k141_1098_341 or k141_1166_41 or k141_359_315 or k141_622_86 or k141_830_154 | -
NAabc | ATP [cytosol] + H2O [cytosol] + Sodium [extracellular space] → ADP [cytosol] + H+ [cytosol] + Sodium [cytosol] + Phosphate [cytosol] | several | - | k141_622_27 | -
NO3abc | ATP [cytosol] + H2O [cytosol] + Nitrate [extracellular space] → ADP [cytosol] + H+ [cytosol] + Nitrate [cytosol] + Phosphate [cytosol] | several | - | k141_1098_341 | -
PHEabc | ATP [cytosol] + H2O [cytosol] + L-Phenylalanine [extracellular space] → ADP [cytosol] + H+ [cytosol] + L-Phenylalanine [cytosol] + Phosphate [cytosol] | several | - | k141_1098_341 or k141_1166_41 or k141_359_315 or k141_622_86 or k141_830_154 | -
SERabc: L-serine transport via ABC system | ATP [cytosol] + H2O [cytosol] + L-Serine [extracellular space] → ADP [cytosol] + H+ [cytosol] + Phosphate [cytosol] + L-Serine [cytosol] | several | - | k141_1098_341 or k141_1166_41 or k141_359_315 or k141_622_86 or k141_830_154 | -
THRabc: L-threonine transport via ABC system | ATP [cytosol] + H2O [cytosol] + L-Threonine [extracellular space] → ADP [cytosol] + H+ [cytosol] + Phosphate [cytosol] + L-Threonine [cytosol] | several | - | k141_1084_91 or k141_1098_341 or k141_1166_41 or k141_359_315 or k141_622_86 or k141_830_154 | -
TRPabc | ATP [cytosol] + H2O [cytosol] + L-Tryptophan [extracellular space] → ADP [cytosol] + H+ [cytosol] + Phosphate [cytosol] + L-Tryptophan [cytosol] | several | - | k141_1098_341 or k141_1166_41 or k141_359_315 or k141_622_86 or k141_830_154 | -
TYRabc | ATP [cytosol] + H2O [cytosol] + L-Tyrosine [extracellular space] → ADP [cytosol] + H+ [cytosol] + Phosphate [cytosol] + L-Tyrosine [cytosol] | several | - | k141_1098_341 or k141_1166_41 or k141_359_315 or k141_622_86 or k141_830_154 | -

Genes: k141_1098_341, k141_1166_41, k141_359_315, k141_622_86, k141_830_154, k141_1166_42, k141_622_27, k141_1084_91